Pathway: Biosynthesis of secondary metabolites - Aspergillus clavatus (part 2 of 3)
KEGG pathway act01110
Organism: Aspergillus clavatus (Eukaryotes > Fungi > Ascomycetes > Eurotiomycetes)
Projected from a reference pathway through KEGG orthologs, so not all of it need apply to this organism.

Paspaline biosynthesis, geranylgeranyl-PP + indoleglycerol phosphate => paspaline (module M00661, partly present):
1) Geranylgeranyl diphosphate + Indoleglycerol phosphate <=> 3-Geranylgeranylindole. Geranylgeranyl diphosphate + Indoleglycerol phosphate <=> 3-Geranylgeranylindole + D-Glyceraldehyde 3-phosphate + Diphosphate (R10349). Catalysed by geranylgeranyldiphosphate transferase: ACLA_008500.
2) 3-Geranylgeranylindole <=> 10,11-Epoxy-3-geranylgeranylindole. 3-Geranylgeranylindole + Oxygen + NADPH + H+ <=> 10,11-Epoxy-3-geranylgeranylindole + NADP+ + H2O (R10350, EC 1.14.13.-). Catalysed by FAD dependent monooxygenase: ACLA_008510.
3) 10,11-Epoxy-3-geranylgeranylindole <=> Emindole SB. Reaction R10352. No gene is listed for this step.
4) Emindole SB <=> 14,15-Epoxyemindole SB. Emindole SB + Oxygen + NADPH + H+ <=> 14,15-Epoxyemindole SB + NADP+ + H2O (R10351, EC 1.14.13.-). Catalysed by FAD dependent monooxygenase: ACLA_008510.
5) 14,15-Epoxyemindole SB <=> Paspaline. Reaction R10353. No gene is listed for this step.

Neurosporaxanthin biosynthesis, fungi, lycopene => neurosporaxanthin (module M01042, partly present):
1) Lycopene <=> 3,4-Dehydrolycopene. Reaction R07518. No gene is listed for this step.
2) 3,4-Dehydrolycopene <=> Torulene. Reaction R10508. No gene is listed for this step.
3) Torulene <=> 4'-Apo-beta,psi-caroten-4'-al. Torulene + Oxygen <=> 4'-Apo-beta,psi-caroten-4'-al + 3-Methyl-2-butenal (R09782, EC 1.13.11.59). Catalysed by torulene dioxygenase: ACLA_073070.
4) 4'-Apo-beta,psi-caroten-4'-al <=> Neurosporaxanthin. 4'-Apo-beta,psi-caroten-4'-al + NAD+ + H2O <=> Neurosporaxanthin + NADH + H+ (R09783, EC 1.2.1.82). Catalysed by beta-apo-4'-carotenal oxygenase: ACLA_052470.

Further reactions:
- Cycloartenol <=> 24-Methylidenecycloartanol. Cycloartenol + S-Adenosyl-L-methionine <=> 24-Methylidenecycloartanol + S-Adenosyl-L-homocysteine (R07481, EC 2.1.1.41). Catalysed by sterol 24-C-methyltransferase: ACLA_048560, ACLA_054780.
- Obtusifoliol <=> 4alpha-Methyl-5alpha-ergosta-8,14,24(28)-trien-3beta-ol. Obtusifoliol + 3 [Reduced NADPH---hemoprotein reductase] + 3 Oxygen <=> 4alpha-Methyl-5alpha-ergosta-8,14,24(28)-trien-3beta-ol + Formate + 3 [Oxidized NADPH---hemoprotein reductase] + 4 H2O (R05731, EC 1.14.14.154). Catalysed by sterol 14alpha-demethylase: ACLA_005420, ACLA_046180.
- 4alpha-Methyl-5alpha-ergosta-8,14,24(28)-trien-3beta-ol <=> 4alpha-Methylfecosterol. 4alpha-Methyl-5alpha-ergosta-8,14,24(28)-trien-3beta-ol + NADPH + H+ <=> 4alpha-Methylfecosterol + NADP+ (R07483, EC 1.3.1.70). Catalysed by Delta14-sterol reductase: ACLA_028880, ACLA_053310.
- 4alpha-Methylfecosterol <=> 24-Methylenelophenol (R07484, EC 5.3.3.5). Catalysed by cholestenol Delta-isomerase: ACLA_020260.
- Delta7-Avenasterol <=> 5-Dehydroavenasterol. Delta7-Avenasterol + 2 Ferrocytochrome b5 + Oxygen + 2 H+ <=> 5-Dehydroavenasterol + 2 Ferricytochrome b5 + 2 H2O (R07486, EC 1.14.19.20). Catalysed by Delta7-sterol 5-desaturase: ACLA_020750, ACLA_095400.
- 5-Dehydroavenasterol <=> Isofucosterol (R07487, EC 1.3.1.21). Catalysed by 7-dehydrocholesterol reductase: ACLA_053300.
- 5-Dehydroepisterol <=> 24-Methylenecholesterol (R07492, EC 1.3.1.21). Catalysed by 7-dehydrocholesterol reductase: ACLA_053300.
- Versiconal hemiacetal acetate <=> Versiconal. Versiconal hemiacetal acetate + H2O <=> Versiconal + Acetate (R10401, EC 3.1.1.94). Catalysed by versiconal hemiacetal acetate esterase: ACLA_062700.
- Sterigmatocystin <=> O-Methylsterigmatocystin. S-Adenosyl-L-methionine + Sterigmatocystin <=> S-Adenosyl-L-homocysteine + O-Methylsterigmatocystin (R03111, EC 2.1.1.110). Catalysed by sterigmatocystin 8-O-methyltransferase: ACLA_002520.
- OPC8-CoA <=> trans-2-Enoyl-OPC8-CoA. OPC8-CoA + FAD <=> trans-2-Enoyl-OPC8-CoA + FADH2 (R07888, EC 1.3.3.6). Catalysed by acyl-CoA oxidase: ACLA_007790, ACLA_094690.
- 3-Oxo-OPC8-CoA <=> OPC6-CoA. OPC6-CoA + Acetyl-CoA <=> CoA + 3-Oxo-OPC8-CoA (R07891, EC 2.3.1.16). Catalysed by acetyl-CoA acyltransferase 1: ACLA_005780, ACLA_022810, ACLA_050080, ACLA_070310.
- OPC6-CoA <=> trans-2-Enoyl-OPC6-CoA. OPC6-CoA + FAD <=> trans-2-Enoyl-OPC6-CoA + FADH2 (R07892, EC 1.3.3.6). Catalysed by acyl-CoA oxidase: ACLA_007790, ACLA_094690.
- 3-Oxo-OPC6-CoA <=> OPC4-CoA. OPC4-CoA + Acetyl-CoA <=> CoA + 3-Oxo-OPC6-CoA (R07895, EC 2.3.1.16). Catalysed by acetyl-CoA acyltransferase 1: ACLA_005780, ACLA_022810, ACLA_050080, ACLA_070310.
- OPC4-CoA <=> trans-2-Enoyl-OPC4-CoA. OPC4-CoA + FAD <=> trans-2-Enoyl-OPC4-CoA + FADH2 (R07896, EC 1.3.3.6). Catalysed by acyl-CoA oxidase: ACLA_007790, ACLA_094690.
- 3-Oxo-OPC4-CoA <=> (+)-7-Isojasmonic acid CoA. (+)-7-Isojasmonic acid CoA + Acetyl-CoA <=> CoA + 3-Oxo-OPC4-CoA (R07899, EC 2.3.1.16). Catalysed by acetyl-CoA acyltransferase 1: ACLA_005780, ACLA_022810, ACLA_050080, ACLA_070310.
- L-Phenylalanine <=> trans-Cinnamate. L-Phenylalanine <=> trans-Cinnamate + Ammonia (R00697, EC 4.3.1.24). Catalysed by phenylalanine ammonia-lyase: ACLA_080920.
- 4-Coumarate <=> p-Coumaroyl-CoA. ATP + 4-Coumarate + CoA <=> AMP + Diphosphate + p-Coumaroyl-CoA (R01616, EC 6.2.1.12). Catalysed by 4-coumarate--CoA ligase: ACLA_022360, ACLA_069190.
- L-Glutamate <=> L-Glutamyl-tRNA(Glu). tRNA(Glu) + L-Glutamate + ATP <=> L-Glutamyl-tRNA(Glu) + Diphosphate + AMP (R05578, EC 6.1.1.17). Catalysed by glutamyl-tRNA synthetase: ACLA_001610, ACLA_075230.
- 4-Hydroxybenzoate + all-trans-Polyprenyl diphosphate <=> 4-Hydroxy-3-polyprenylbenzoate. all-trans-Polyprenyl diphosphate + 4-Hydroxybenzoate <=> 4-Hydroxy-3-polyprenylbenzoate + Diphosphate (R05000, EC 2.5.1.39). Catalysed by 4-hydroxybenzoate polyprenyltransferase: ACLA_013030, ACLA_045250.
- 2-Methoxy-6-all-trans-polyprenyl-1,4-benzoquinol <=> 5-Methoxy-2-methyl-3-(all-trans-polyprenyl)benzene-1,4-diol. S-Adenosyl-L-methionine + 2-Methoxy-6-all-trans-polyprenyl-1,4-benzoquinol <=> S-Adenosyl-L-homocysteine + 5-Methoxy-2-methyl-3-(all-trans-polyprenyl)benzene-1,4-diol (R09737, EC 2.1.1.201). Catalysed by 2-methoxy-6-polyprenyl-1,4-benzoquinol methylase: ACLA_083560.
- D-Fructose 6-phosphate <=> D-Mannose 6-phosphate. D-Mannose 6-phosphate <=> D-Fructose 6-phosphate (R00772, EC 5.3.1.8). Catalysed by mannose-6-phosphate isomerase: ACLA_022150, ACLA_047790.
- D-Mannose 6-phosphate <=> D-Mannose 1-phosphate (R01818, EC 5.4.2.8). Catalysed by phosphomannomutase: ACLA_061500; phosphomannomutase: ACLA_088360.
- D-Mannose 1-phosphate <=> GDP-mannose. GTP + D-Mannose 1-phosphate <=> Diphosphate + GDP-mannose (R00885, EC 2.7.7.13). Catalysed by mannose-1-phosphate guanylyltransferase: ACLA_050590.
- L-Methionine <=> S-Adenosyl-L-methionine. Orthophosphate + Diphosphate + S-Adenosyl-L-methionine <=> ATP + L-Methionine + H2O (R00177, EC 2.5.1.6). Catalysed by S-adenosylmethionine synthetase: ACLA_003000, ACLA_024900.
- L-Tryptophan <=> Tryptamine. L-Tryptophan <=> Tryptamine + CO2 (R00685, EC 4.1.1.105, 4.1.1.28). Catalysed by aromatic-L-amino-acid/L-tryptophan decarboxylase: ACLA_062170.
- Amylose <=> Starch (R02110, EC 2.4.1.18). Catalysed by 1,4-alpha-glucan branching enzyme: ACLA_013550.
- L-Tryptophan <=> 4-(3-Methylbut-2-enyl)-L-tryptophan. Dimethylallyl diphosphate + L-Tryptophan <=> Diphosphate + 4-(3-Methylbut-2-enyl)-L-tryptophan (R01657, EC 2.5.1.34). Catalysed by tryptophan 4-dimethylallyltransferase: ACLA_031240.
- Malonyl-CoA <=> 6-Methylsalicylate. Acetyl-CoA + 3 Malonyl-CoA + NADPH + H+ <=> 6-Methylsalicylate + 4 CoA + 3 CO2 + NADP+ + H2O (R07253, EC 2.3.1.165). Catalysed by 6-methylsalicylic acid synthase: ACLA_093660.
- L-Arogenate <=> L-Phenylalanine. L-Arogenate <=> L-Phenylalanine + H2O + CO2 (R00691, EC 4.2.1.51). Catalysed by prephenate dehydratase: ACLA_008960.
- O-Acetyl-L-serine + Hydrogen sulfide <=> L-Cysteine. O-Acetyl-L-serine + Hydrogen sulfide <=> L-Cysteine + Acetate (R00897, EC 2.5.1.47). Catalysed by cysteine synthase: ACLA_003060, ACLA_058640; O-acetylhomoserine/O-acetylserine sulfhydrylase: ACLA_000910.
- 3-Dehydroshikimate <=> 3,4-Dihydroxybenzoate. 3-Dehydroshikimate <=> 3,4-Dihydroxybenzoate + H2O (R01627, EC 4.2.1.118). Catalysed by 3-dehydroshikimate dehydratase: ACLA_024080, ACLA_093830.
- L-Histidine => Hercynine. L-Histidine + 3 S-Adenosyl-L-methionine + H+ <=> Hercynine + 3 S-Adenosyl-L-homocysteine (R01169, EC 2.1.1.44). Catalysed by L-histidine Nalpha-methyltransferase / hercynylcysteine S-oxide synthase: ACLA_074540.
- trans,trans-Farnesyl diphosphate <=> Aristolochene. trans,trans-Farnesyl diphosphate <=> Aristolochene + Diphosphate (R02307, EC 4.2.3.9). Catalysed by aristolochene synthase: ACLA_063920.
- trans,trans-Farnesyl diphosphate <=> ditrans,polycis-Polyprenyl diphosphate. trans,trans-Farnesyl diphosphate + n Isopentenyl diphosphate <=> ditrans,polycis-Polyprenyl diphosphate + n Diphosphate (R05556, EC 2.5.1.87). Catalysed by ditrans,polycis-polyprenyl diphosphate synthase: ACLA_050440; dehydrodolichyl diphosphate syntase complex subunit NUS1: ACLA_042910.
- trans,trans-Farnesyl diphosphate <=> all-trans-Hexaprenyl diphosphate. trans,trans-Farnesyl diphosphate + 3 Isopentenyl diphosphate <=> all-trans-Hexaprenyl diphosphate + 3 Diphosphate (R09245, EC 2.5.1.83). Catalysed by hexaprenyl diphosphate synthase: ACLA_034080.
- trans,trans-Farnesyl diphosphate <=> S-Farnesyl protein. trans,trans-Farnesyl diphosphate + Protein-cysteine <=> S-Farnesyl protein + Diphosphate (R09844, EC 2.5.1.58). Catalysed by protein farnesyltransferase subunit beta: ACLA_049530; protein farnesyltransferase/geranylgeranyltransferase type-1 subunit alpha: ACLA_047170.
- S-Farnesyl protein <=> Protein C-terminal S-farnesyl-L-cysteine. S-Farnesyl protein + H2O <=> Protein C-terminal S-farnesyl-L-cysteine + Peptide (R09845, EC 3.4.24.84). Catalysed by STE24 endopeptidase: ACLA_046900; intramembrane prenyl-peptidase: ACLA_095650.
- Protein C-terminal S-farnesyl-L-cysteine <=> Protein C-terminal S-farnesyl-L-cysteine methyl ester. S-Adenosyl-L-methionine + Protein C-terminal S-farnesyl-L-cysteine <=> S-Adenosyl-L-homocysteine + Protein C-terminal S-farnesyl-L-cysteine methyl ester (R04496, EC 2.1.1.100). Catalysed by protein-S-isoprenylcysteine O-methyltransferase: ACLA_080250.
- Farnesylcysteine <=> 2-trans,6-trans-Farnesal. Farnesylcysteine + Oxygen + H2O <=> 2-trans,6-trans-Farnesal + L-Cysteine + Hydrogen peroxide (R09562, EC 1.8.3.5, 1.8.3.6). Catalysed by prenylcysteine oxidase / farnesylcysteine lyase: ACLA_037250.
- Lanosterol <=> 4,4-Dimethyl-5alpha-cholesta-8,14,24-trien-3beta-ol. Lanosterol + 6 Reduced ferredoxin + 6 H+ + 3 Oxygen <=> 4,4-Dimethyl-5alpha-cholesta-8,14,24-trien-3beta-ol + Formate + 6 Oxidized ferredoxin + 4 H2O (R12323, EC 1.14.15.36). Catalysed by sterol 14alpha-demethylase: ACLA_005420, ACLA_046180.
- Acyl-carrier protein + Malonyl-CoA <=> Malonyl-[acyl-carrier protein]. Malonyl-CoA + Acyl-carrier protein <=> CoA + Malonyl-[acyl-carrier protein] (R01626, EC 2.3.1.39). Catalysed by [acyl-carrier-protein] S-malonyltransferase: ACLA_045110.
- Acetyl-CoA + Oxaloacetate <=> Citrate. ATP + Citrate + CoA <=> ADP + Orthophosphate + Acetyl-CoA + Oxaloacetate (R00352, EC 2.3.3.8). Catalysed by ATP citrate (pro-S)-lyase: ACLA_084380, ACLA_084390.
- Acetyl-CoA <=> Malonyl-CoA. ATP + Acetyl-CoA + HCO3- <=> ADP + Orthophosphate + Malonyl-CoA (R00742, EC 6.4.1.2). Catalysed by acetyl-CoA carboxylase / biotin carboxylase 1: ACLA_080540.
- Acetaldehyde <=> Acetate. Acetaldehyde + NAD+ + H2O <=> Acetate + NADH + H+ (R00710, EC 1.2.1.3). Catalysed by aldehyde dehydrogenase (NAD+): ACLA_043350, ACLA_047970, ACLA_066620, ACLA_085090, ACLA_094130.
- Acetate <=> Acetyl-CoA. ATP + Acetate + CoA <=> AMP + Diphosphate + Acetyl-CoA (R00235, EC 6.2.1.1). Catalysed by acetyl-CoA synthetase: ACLA_050180.
- Propanoyl-CoA + Acetyl-CoA <=> 2-Methylacetoacetyl-CoA. Propanoyl-CoA + Acetyl-CoA <=> CoA + 2-Methylacetoacetyl-CoA (R00927, EC 2.3.1.16). Catalysed by acetyl-CoA acyltransferase 1: ACLA_005780, ACLA_022810, ACLA_050080, ACLA_070310.
- cis-beta-D-Glucosyl-2-hydroxycinnamate <=> cis-2-Hydroxycinnamate. cis-beta-D-Glucosyl-2-hydroxycinnamate + H2O <=> cis-2-Hydroxycinnamate + D-Glucose (R04998, EC 3.2.1.21). Catalysed by beta-glucosidase: ACLA_019180, ACLA_020660, ACLA_040420; beta-glucosidase: ACLA_007810, ACLA_010340, ACLA_010450, ACLA_028810, ACLA_083710, ACLA_087610, ACLA_096980.
- trans-Cinnamate <=> Cinnamoyl-CoA. ATP + trans-Cinnamate + CoA <=> AMP + Diphosphate + Cinnamoyl-CoA (R02255, EC 6.2.1.12). Catalysed by 4-coumarate--CoA ligase: ACLA_022360, ACLA_069190.
- Very-long-chain acyl-CoA + Malonyl-CoA <=> Very-long-chain 3-oxoacyl-CoA. Very-long-chain acyl-CoA + Malonyl-CoA <=> Very-long-chain 3-oxoacyl-CoA + CO2 + CoA (R10825, EC 2.3.1.199). Catalysed by fatty acid elongase 3: ACLA_002400.
- Malonyl-CoA <=> Dodecanoyl-[acyl-carrier protein]. Malonyl-CoA + Acetyl-CoA <=> Dodecanoyl-[acyl-carrier protein] (R11671). Catalysed by 3-oxoacyl-[acyl-carrier protein] reductase: ACLA_006690, ACLA_021040, ACLA_038440, ACLA_043650, ACLA_076470; [acyl-carrier-protein] S-malonyltransferase: ACLA_045110.
- 4-Hydroxybenzoate + all-trans-Nonaprenyl diphosphate <=> 3-Nonaprenyl-4-hydroxybenzoate. all-trans-Nonaprenyl diphosphate + 4-Hydroxybenzoate <=> Diphosphate + 3-Nonaprenyl-4-hydroxybenzoate (R07273, EC 2.5.1.39). Catalysed by 4-hydroxybenzoate polyprenyltransferase: ACLA_013030, ACLA_045250.
- Dihydrosterigmatocystin <=> Dihydro-O-methylsterigmatocystin. S-Adenosyl-L-methionine + Dihydrosterigmatocystin <=> S-Adenosyl-L-homocysteine + Dihydro-O-methylsterigmatocystin (R10307, EC 2.1.1.110). Catalysed by sterigmatocystin 8-O-methyltransferase: ACLA_002520.
- L-Aspartate <=> Oxaloacetate. L-Aspartate + 2-Oxoglutarate <=> Oxaloacetate + L-Glutamate (R00355, EC 2.6.1.1). Catalysed by aspartate aminotransferase, cytoplasmic: ACLA_030240, ACLA_068740, ACLA_097980; aspartate aminotransferase, mitochondrial: ACLA_049610.
- Oxaloacetate <=> Phosphoenolpyruvate. ATP + Oxaloacetate <=> ADP + Phosphoenolpyruvate + CO2 (R00341, EC 4.1.1.49). Catalysed by phosphoenolpyruvate carboxykinase (ATP): ACLA_081870.
- Pyruvate <=> Phosphoenolpyruvate. ATP + Pyruvate + H2O <=> AMP + Phosphoenolpyruvate + Orthophosphate (R00199, EC 2.7.9.2). Catalysed by pyruvate, water dikinase: ACLA_004380.
- Pyruvate <=> Phosphoenolpyruvate. ATP + Pyruvate <=> ADP + Phosphoenolpyruvate (R00200, EC 2.7.1.40). Catalysed by pyruvate kinase: ACLA_081610.
- Pyruvate <=> Acetyl-CoA. Pyruvate + CoA + NAD+ <=> Acetyl-CoA + CO2 + NADH + H+ (R00209, EC 1.2.1.104). Catalysed by pyruvate dehydrogenase E1 component subunit alpha: ACLA_027590, ACLA_089770; pyruvate dehydrogenase E1 component subunit beta: ACLA_060620; dihydrolipoyl dehydrogenase: ACLA_092730; pyruvate dehydrogenase E2 component (dihydrolipoyllysine-residue acetyltransferase): ACLA_007420.
- Caffeate <=> Caffeoyl-CoA. ATP + Caffeate + CoA <=> AMP + Diphosphate + Caffeoyl-CoA (R01943, EC 6.2.1.12). Catalysed by 4-coumarate--CoA ligase: ACLA_022360, ACLA_069190.
- Ferulate <=> Feruloyl-CoA. ATP + Ferulate + CoA <=> AMP + Diphosphate + Feruloyl-CoA (R02194, EC 6.2.1.12). Catalysed by 4-coumarate--CoA ligase: ACLA_022360, ACLA_069190.
- Sinapyl alcohol <=> Syringyl lignin (R03919, EC 1.11.1.21). Catalysed by catalase-peroxidase: ACLA_044200.
- Sinapate <=> Sinapoyl-CoA. ATP + Sinapate + CoA <=> AMP + Diphosphate + Sinapoyl-CoA (R02221, EC 6.2.1.12). Catalysed by 4-coumarate--CoA ligase: ACLA_022360, ACLA_069190.
- 5-Hydroxyferulic acid <=> 5-Hydroxyferuloyl-CoA. 5-Hydroxyferulic acid + CoA + ATP <=> 5-Hydroxyferuloyl-CoA + AMP + Diphosphate (R06583, EC 6.2.1.12). Catalysed by 4-coumarate--CoA ligase: ACLA_022360, ACLA_069190.
- 3,4-Dihydroxy-L-phenylalanine <=> Dopamine. 3,4-Dihydroxy-L-phenylalanine <=> Dopamine + CO2 (R02080, EC 4.1.1.28). Catalysed by aromatic-L-amino-acid/L-tryptophan decarboxylase: ACLA_062170.
- Dopamine <=> 3,4-Dihydroxyphenylacetaldehyde. Dopamine + H2O + Oxygen <=> 3,4-Dihydroxyphenylacetaldehyde + Ammonia + Hydrogen peroxide (R04300, EC 1.4.3.21). Catalysed by primary-amine oxidase: ACLA_005880, ACLA_010630, ACLA_042070, ACLA_063240.
- L-Tyrosine <=> 3,4-Dihydroxy-L-phenylalanine. L-Tyrosine + Oxygen <=> 3,4-Dihydroxy-L-phenylalanine + H2O (R00731, EC 1.14.18.1). Catalysed by tyrosinase: ACLA_008160, ACLA_052770, ACLA_059670, ACLA_063650.
- L-Tyrosine <=> 3-(4-Hydroxyphenyl)pyruvate. L-Tyrosine + 2-Oxoglutarate <=> 3-(4-Hydroxyphenyl)pyruvate + L-Glutamate (R00734, EC 2.6.1.1, 2.6.1.5, 2.6.1.57, 2.6.1.9). Catalysed by histidinol-phosphate aminotransferase: ACLA_021330; aromatic amino acid aminotransferase I / 2-aminoadipate transaminase: ACLA_073980; aspartate aminotransferase, cytoplasmic: ACLA_030240, ACLA_068740, ACLA_097980; aspartate aminotransferase, mitochondrial: ACLA_049610.
- L-Tyrosine <=> Tyramine. L-Tyrosine <=> Tyramine + CO2 (R00736, EC 4.1.1.28). Catalysed by aromatic-L-amino-acid/L-tryptophan decarboxylase: ACLA_062170.
- Tyramine <=> Dopamine. Tyramine + Oxygen + NADH + H+ <=> Dopamine + NAD+ + H2O (R02383, EC 1.14.18.1). Catalysed by tyrosinase: ACLA_008160, ACLA_052770, ACLA_059670, ACLA_063650.
- Coniferyl alcohol <=> Guaiacyl lignin (R02596, EC 1.11.1.21). Catalysed by catalase-peroxidase: ACLA_044200.
- 4-Coumaryl alcohol <=> p-Hydroxyphenyl lignin (R04007, EC 1.11.1.21). Catalysed by catalase-peroxidase: ACLA_044200.
- Geranylgeranyl diphosphate <=> all-trans-Hexaprenyl diphosphate. Geranylgeranyl diphosphate + 2 Isopentenyl diphosphate <=> all-trans-Hexaprenyl diphosphate + 2 Diphosphate (R09246, EC 2.5.1.82). Catalysed by hexaprenyl diphosphate synthase: ACLA_034080.
- Dimethylallyl diphosphate <=> tRNA containing 6-isopentenyladenosine. Dimethylallyl diphosphate + tRNA adenine <=> Diphosphate + tRNA containing 6-isopentenyladenosine (R01122, EC 2.5.1.75). Catalysed by tRNA dimethylallyltransferase: ACLA_095480.
- Menaquinone <=> Menaquinol. Menaquinone + H+ + NADH <=> Menaquinol + NAD+ (R02964, EC 1.6.5.2). Catalysed by NAD(P)H dehydrogenase (quinone): ACLA_031610.
- Isochorismate <=> Salicylate. Isochorismate <=> Salicylate + Pyruvate (R06602, EC 4.2.99.21). Catalysed by salicylate synthetase: ACLA_062890.
- Phylloquinol <=> Phylloquinone. Phylloquinone + NADH + H+ <=> Phylloquinol + NAD+ (R03816, EC 1.6.5.2). Catalysed by NAD(P)H dehydrogenase (quinone): ACLA_031610.
- Roquefortine D <=> Roquefortine C (R12440, EC 1.-.-.-). Catalysed by gliotoxin/aspirochlorine/mycotoxins biosynthesis cytochrome P450 monooxygenase: ACLA_066860.
- Histidyltryptophyldiketopiperazine <=> Dehydrohistidyltryptophyldiketopiperazine (R12438, EC 1.-.-.-). Catalysed by gliotoxin/aspirochlorine/mycotoxins biosynthesis cytochrome P450 monooxygenase: ACLA_066860.
- L-Glutamate <=> 2-Oxoglutarate. 2 L-Glutamate + NAD+ <=> L-Glutamine + 2-Oxoglutarate + NADH + H+ (R00093, EC 1.4.1.14). Catalysed by glutamate synthase (NADH): ACLA_027210.
- 2-Oxoglutarate <=> (R)-2-Hydroxybutane-1,2,4-tricarboxylate. Acetyl-CoA + H2O + 2-Oxoglutarate <=> (R)-2-Hydroxybutane-1,2,4-tricarboxylate + CoA (R00271, EC 2.3.3.14). Catalysed by homocitrate synthase: ACLA_049660.
- (R)-2-Hydroxybutane-1,2,4-tricarboxylate <=> (Z)-But-1-ene-1,2,4-tricarboxylate. (R)-2-Hydroxybutane-1,2,4-tricarboxylate <=> (Z)-But-1-ene-1,2,4-tricarboxylate + H2O (R03444, EC 4.2.1.-). Catalysed by homoaconitase: ACLA_027760.
- 2-Oxoglutarate <=> Succinyl-CoA. 2-Oxoglutarate + CoA + NAD+ <=> Succinyl-CoA + CO2 + NADH + H+ (R08549, EC 1.2.1.105). Catalysed by 2-oxoglutarate dehydrogenase E1 component: ACLA_050720; dihydrolipoyl dehydrogenase: ACLA_092730; 2-oxoglutarate dehydrogenase E2 component (dihydrolipoamide succinyltransferase): ACLA_033390.
- L-Glutamate <=> L-Glutamyl 5-phosphate. ATP + L-Glutamate <=> ADP + L-Glutamyl 5-phosphate (R00239, EC 2.7.2.11). Catalysed by glutamate 5-kinase: ACLA_079580.
- L-Glutamate <=> N-Acetyl-L-glutamate. Acetyl-CoA + L-Glutamate <=> CoA + N-Acetyl-L-glutamate (R00259, EC 2.3.1.1). Catalysed by amino-acid N-acetyltransferase: ACLA_070450; glutamate N-acetyltransferase / amino-acid N-acetyltransferase: ACLA_012400.
- N-Acetyl-L-glutamate <=> N-Acetyl-L-glutamate 5-phosphate. ATP + N-Acetyl-L-glutamate <=> ADP + N-Acetyl-L-glutamate 5-phosphate (R02649, EC 2.7.2.8). Catalysed by N-acetyl-gamma-glutamyl-phosphate reductase / acetylglutamate kinase: ACLA_097520.
- Uroporphyrinogen I <=> Coproporphyrinogen I. Uroporphyrinogen I <=> Coproporphyrinogen I + 4 CO2 (R04972, EC 4.1.1.37). Catalysed by uroporphyrinogen decarboxylase: ACLA_029590.
- Coproporphyrinogen III <=> Coproporphyrin III. Coproporphyrinogen III + 3 Oxygen <=> Coproporphyrin III + 3 Hydrogen peroxide (R04178, EC 1.3.3.15). Catalysed by protoporphyrinogen/coproporphyrinogen III oxidase: ACLA_082230.
- Heme <=> Heme O. Heme + H2O + trans,trans-Farnesyl diphosphate <=> Heme O + Diphosphate (R07411, EC 2.5.1.141). Catalysed by heme o synthase: ACLA_047710.
- Heme O <=> Heme A. Heme O + H2O + 2 Acceptor <=> Heme A + 2 Reduced acceptor (R07412, EC 1.17.99.9). Catalysed by heme a synthase: ACLA_081820.
- 3-Phospho-D-glycerate <=> 3-Phospho-D-glyceroyl phosphate. ATP + 3-Phospho-D-glycerate <=> ADP + 3-Phospho-D-glyceroyl phosphate (R01512, EC 2.7.2.3). Catalysed by phosphoglycerate kinase: ACLA_025200.
- 3-Phospho-D-glycerate <=> 3-Phosphonooxypyruvate. 3-Phospho-D-glycerate + NAD+ <=> 3-Phosphonooxypyruvate + NADH + H+ (R01513, EC 1.1.1.95). Catalysed by D-3-phosphoglycerate dehydrogenase / 2-oxoglutarate reductase: ACLA_008800.
- L-Serine <=> Pyruvate. L-Serine <=> Pyruvate + Ammonia (R00220, EC 4.3.1.17, 4.3.1.19). Catalysed by threonine dehydratase: ACLA_041930, ACLA_047500; L-serine/L-threonine ammonia-lyase: ACLA_028470, ACLA_047180.
- L-Serine <=> O-Phospho-L-serine. O-Phospho-L-serine + H2O <=> L-Serine + Orthophosphate (R00582, EC 3.1.3.3). Catalysed by phosphoserine phosphatase: ACLA_034500.
- O-Phospho-L-serine <=> 3-Phosphonooxypyruvate. O-Phospho-L-serine + 2-Oxoglutarate <=> 3-Phosphonooxypyruvate + L-Glutamate (R04173, EC 2.6.1.52). Catalysed by phosphoserine aminotransferase: ACLA_095570.
- L-Serine <=> L-Cysteine. L-Serine + Hydrogen sulfide <=> L-Cysteine + H2O (R00891, EC 4.2.1.22). Catalysed by cystathionine beta-synthase: ACLA_079620.
- L-Serine <=> L-Cystathionine. L-Serine + L-Homocysteine <=> L-Cystathionine + H2O (R01290, EC 4.2.1.22). Catalysed by cystathionine beta-synthase: ACLA_079620.
- L-Cystathionine <=> L-Cysteine. L-Cystathionine + H2O <=> L-Cysteine + Ammonia + 2-Oxobutanoate (R01001, EC 4.4.1.1). Catalysed by cystathionine gamma-lyase: ACLA_057690.
- L-Cystathionine <=> L-Homocysteine. L-Cystathionine + H2O <=> L-Homocysteine + Ammonia + Pyruvate (R01286, EC 4.4.1.13). Catalysed by cysteine-S-conjugate beta-lyase: ACLA_054480.
- 2-Oxo-5-methylthiopentanoic acid <=> Homomethionine. 2-Oxo-5-methylthiopentanoic acid + L-Amino acid <=> Homomethionine + 2-Oxo acid (R08622, EC 2.6.1.-). Catalysed by branched-chain amino acid aminotransferase: ACLA_032830, ACLA_045480, ACLA_061410, ACLA_069440, ACLA_093740.
- L-Homocysteine <=> L-Methionine. 5-Methyltetrahydropteroyltri-L-glutamate + L-Homocysteine <=> Tetrahydropteroyltri-L-glutamate + L-Methionine (R04405, EC 2.1.1.14). Catalysed by 5-methyltetrahydropteroyltriglutamate--homocysteine methyltransferase: ACLA_046680.
- L-Homocysteine <=> L-Methionine. S-Methyl-L-methionine + L-Homocysteine <=> 2 L-Methionine (R11063, EC 2.1.1.10). Catalysed by homocysteine S-methyltransferase: ACLA_003750.
- 2-Phospho-D-glycerate <=> Phosphoenolpyruvate. 2-Phospho-D-glycerate <=> Phosphoenolpyruvate + H2O (R00658, EC 4.2.1.11). Catalysed by enolase 1/2/3: ACLA_088550.
- 2-Phospho-D-glycerate <=> 3-Phospho-D-glycerate (R01518, EC 5.4.2.12). Catalysed by 2,3-bisphosphoglycerate-independent phosphoglycerate mutase: ACLA_037220.
- Ammonia <=> L-Glutamine. L-Glutamine + H2O <=> L-Glutamate + Ammonia (R00256, EC 6.3.5.5). Catalysed by carbamoyl-phosphate synthase large subunit: ACLA_069100; carbamoyl-phosphate synthase small subunit: ACLA_010090; carbamoyl-phosphate synthase / aspartate carbamoyltransferase: ACLA_084980.
- L-Proline <=> (S)-1-Pyrroline-5-carboxylate. L-Proline + NAD+ <=> (S)-1-Pyrroline-5-carboxylate + NADH + H+ (R01248, EC 1.5.1.2). Catalysed by pyrroline-5-carboxylate reductase: ACLA_017460.
- L-Proline <=> (S)-1-Pyrroline-5-carboxylate. L-Proline + NADP+ <=> (S)-1-Pyrroline-5-carboxylate + NADPH + H+ (R01251, EC 1.5.1.2). Catalysed by pyrroline-5-carboxylate reductase: ACLA_017460.
- ATP + Glycerol <=> ADP + sn-Glycerol 3-phosphate (R00847, EC 2.7.1.30). Catalysed by glycerol kinase: ACLA_050620, ACLA_082200.
- Links sn-Glycerol 3-phosphate and Glycerol. sn-Glycerol 3-phosphate + H2O <=> Glycerol + Orthophosphate (R00841, EC 3.1.3.21). Catalysed by glycerol-1-phosphatase: ACLA_024960.
- ATP + Glycerone <=> ADP + Glycerone phosphate (R01011, EC 2.7.1.29). Catalysed by triose/dihydroxyacetone kinase / FAD-AMP lyase (cyclizing): ACLA_015730.
- ADP <=> ATP. ATP + H2O <=> ADP + Orthophosphate (R00086, EC 3.6.1.5). Catalysed by Golgi apyrase: ACLA_014050.
- Links 1-Acylglycerol and Glycerol. 1-Acylglycerol + H2O <=> Glycerol + Fatty acid (R01351, EC 3.1.1.23). Catalysed by acylglycerol lipase: ACLA_042270.
- Links D-Glyceraldehyde and D-Glycerate. D-Glyceraldehyde + NAD+ + H2O <=> D-Glycerate + NADH + H+ (R01752, EC 1.2.1.3). Catalysed by aldehyde dehydrogenase (NAD+): ACLA_043350, ACLA_047970, ACLA_066620, ACLA_085090, ACLA_094130.
- Links Triacylglycerol and 1,2-Diacyl-sn-glycerol. Triacylglycerol + H2O <=> 1,2-Diacyl-sn-glycerol + Fatty acid (R02250, EC 3.1.1.3). Catalysed by triacylglycerol lipase: ACLA_065480; TAG lipase / steryl ester hydrolase / phospholipase A2 / LPA acyltransferase: ACLA_047810; TAG lipase / lysophosphatidylethanolamine acyltransferase: ACLA_026360; lipase ATG15: ACLA_069880.
- 1,2-Diacyl-sn-glycerol <=> Phosphatidate. Phosphatidate + H2O <=> 1,2-Diacyl-sn-glycerol + Orthophosphate (R02239, EC 3.1.3.4). Catalysed by phosphatidate phosphatase LPIN: ACLA_020820; diacylglycerol diphosphate phosphatase / phosphatidate phosphatase: ACLA_048330, ACLA_082030.
- CDP-diacylglycerol <=> Phosphatidylserine. CDP-diacylglycerol + L-Serine <=> CMP + Phosphatidylserine (R01800, EC 2.7.8.8). Catalysed by CDP-diacylglycerol---serine O-phosphatidyltransferase: ACLA_052630.
- Phosphatidylserine <=> Phosphatidylethanolamine. Phosphatidylserine <=> Phosphatidylethanolamine + CO2 (R02055, EC 4.1.1.65). Catalysed by phosphatidylserine decarboxylase: ACLA_018580, ACLA_019610, ACLA_041400, ACLA_065790, ACLA_073180.
- Phosphatidylethanolamine <=> Phosphatidate. Phosphatidylethanolamine + H2O <=> Ethanolamine + Phosphatidate (R02051, EC 3.1.4.4). Catalysed by phospholipase D1/2: ACLA_007360, ACLA_033640, ACLA_075440, Active.
- Phosphatidate <=> CDP-diacylglycerol. CTP + Phosphatidate <=> Diphosphate + CDP-diacylglycerol (R01799, EC 2.7.7.41). Catalysed by phosphatidate cytidylyltransferase: ACLA_027550.
- Phosphatidylcholine <=> Phosphatidate. Phosphatidylcholine + H2O <=> Phosphatidate + Choline (R01310, EC 3.1.4.4). Catalysed by phospholipase D1/2: ACLA_007360, ACLA_033640, ACLA_075440, Active.
- Phosphatidate <=> 1-Acyl-sn-glycerol 3-phosphate. Phosphatidate + CoA <=> 1-Acyl-sn-glycerol 3-phosphate + Acyl-CoA (R02241, EC 2.3.1.51). Catalysed by lysophosphatidate acyltransferase: ACLA_080430; lysophospholipid acyltransferase: ACLA_095670; TAG lipase / steryl ester hydrolase / phospholipase A2 / LPA acyltransferase: ACLA_047810; 1-acylglycerol-3-phosphate O-acyltransferase: ACLA_073380.
- Phosphatidylcholine <=> 1,2-Diacyl-sn-glycerol. Phosphatidylcholine + H2O <=> 1,2-Diacyl-sn-glycerol + Choline phosphate (R01312, EC 3.1.4.3). Catalysed by phospholipase C: ACLA_006590, ACLA_017970, ACLA_062870.
- Links 1,2-Diacyl-sn-glycerol and Triacylglycerol. Phospholipid + 1,2-Diacyl-sn-glycerol <=> Lysophospholipid + Triacylglycerol (R05333, EC 2.3.1.158). Catalysed by phospholipid:diacylglycerol acyltransferase: ACLA_037790.
- Links Triacylglycerol and 1,2-Diacyl-sn-glycerol. Triacylglycerol + CoA <=> 1,2-Diacyl-sn-glycerol + Acyl-CoA (R02251, EC 2.3.1.20). Catalysed by diacylglycerol O-acyltransferase 1: ACLA_080210.
- 1,2-Diacyl-sn-glycerol <=> Phosphatidate. CTP + 1,2-Diacyl-sn-glycerol <=> CDP + Phosphatidate (R09944, EC 2.7.1.174). Catalysed by diacylglycerol kinase (CTP): ACLA_040980.
- Phosphatidylcholine <=> (9Z,12Z,15Z)-Octadecatrienoic acid. Phosphatidylcholine + H2O <=> 1-Acyl-sn-glycero-3-phosphocholine + (9Z,12Z,15Z)-Octadecatrienoic acid (R07859, EC 3.1.1.4). Catalysed by TAG lipase / steryl ester hydrolase / phospholipase A2 / LPA acyltransferase: ACLA_047810; cytosolic phospholipase A2: ACLA_070870.
- Phosphatidylethanolamine <=> 1,2-Diacyl-sn-glycerol. Phosphatidylethanolamine + H2O <=> 1,2-Diacyl-sn-glycerol + Ethanolamine phosphate (R02052, EC 3.1.4.3). Catalysed by phospholipase C: ACLA_006590, ACLA_017970, ACLA_062870.
- Phosphatidylethanolamine <=> Phosphatidyl-N-methylethanolamine. S-Adenosyl-L-methionine + Phosphatidylethanolamine <=> S-Adenosyl-L-homocysteine + Phosphatidyl-N-methylethanolamine (R02056, EC 2.1.1.17). Catalysed by phosphatidylethanolamine/phosphatidyl-N-methylethanolamine N-methyltransferase: ACLA_026420; phosphatidylethanolamine N-methyltransferase: ACLA_074940.
- Phosphatidyl-N-methylethanolamine <=> Phosphatidyl-N-dimethylethanolamine. S-Adenosyl-L-methionine + Phosphatidyl-N-methylethanolamine <=> S-Adenosyl-L-homocysteine + Phosphatidyl-N-dimethylethanolamine (R03424, EC 2.1.1.71). Catalysed by phosphatidylethanolamine/phosphatidyl-N-methylethanolamine N-methyltransferase: ACLA_026420.
- Phosphatidyl-N-dimethylethanolamine <=> Phosphatidylcholine. S-Adenosyl-L-methionine + Phosphatidyl-N-dimethylethanolamine <=> S-Adenosyl-L-homocysteine + Phosphatidylcholine (R01320, EC 2.1.1.71). Catalysed by phosphatidylethanolamine/phosphatidyl-N-methylethanolamine N-methyltransferase: ACLA_026420.
- Phosphatidylethanolamine <=> 1,2-Diacyl-sn-glycerol. CDP-ethanolamine + 1,2-Diacyl-sn-glycerol <=> CMP + Phosphatidylethanolamine (R02057, EC 2.7.8.1). Catalysed by ethanolaminephosphotransferase: ACLA_034610, ACLA_058340.
- ADP <=> ATP. ATP + NDP <=> ADP + Nucleoside triphosphate (R00331, EC 2.7.4.6). Catalysed by nucleoside-diphosphate kinase: ACLA_001680.
- L-Ornithine <=> L-Glutamate 5-semialdehyde. L-Ornithine + 2-Oxoglutarate <=> L-Glutamate 5-semialdehyde + L-Glutamate (R00667, EC 2.6.1.13). Catalysed by ornithine--oxo-acid transaminase: ACLA_048510.
- L-Glutamate 5-semialdehyde <=> L-Glutamyl 5-phosphate. L-Glutamate 5-semialdehyde + Orthophosphate + NADP+ <=> L-Glutamyl 5-phosphate + NADPH + H+ (R03313, EC 1.2.1.41). Catalysed by glutamate-5-semialdehyde dehydrogenase: ACLA_079390.
- N-Acetyl-L-glutamate 5-semialdehyde <=> N-Acetyl-L-glutamate 5-phosphate. N-Acetyl-L-glutamate 5-semialdehyde + Orthophosphate + NADP+ <=> N-Acetyl-L-glutamate 5-phosphate + NADPH + H+ (R03443, EC 1.2.1.38). Catalysed by N-acetyl-gamma-glutamyl-phosphate reductase / acetylglutamate kinase: ACLA_097520.
- L-Ornithine <=> Putrescine. L-Ornithine <=> Putrescine + CO2 (R00670, EC 4.1.1.17). Catalysed by ornithine decarboxylase: ACLA_047370, ACLA_053230.
